Results_151012_ethanol_0.25_iMM904_NADcorrected_1127_FTHFLm (tlawrence3/Tasmanian-Devil): Folate Metabolism
Organism: Saccharomyces cerevisiae S288C
3 reactions and 3 genes.
The model file names no subsystems; reactions are grouped by the subsystem or pathway that their identifiers have in BiGG, VMH, KEGG or MetaCyc, so a group may be only a fragment of its pathway.

1. 5 formethyltetrahydrofolate cyclo ligase  mitochondrial (R_FTHFCLm), EC 6.3.3.2
   5_Formyltetrahydrofolate + ATP → ADP + 5 10 Methenyltetrahydrofolate + Phosphate  (mitochondrion)

2. Formate-tetrahydrofolate ligase (R_FTHFLi), EC 6.3.4.3
   ATP + Formate + 5 6 7 8 Tetrahydrofolate → 10_Formyltetrahydrofolate + ADP + Phosphate  (cytosol)
   Genes: ADE3 [YGR204W]

3. 5 10 methylenetetrahydrofolatereductase  NADPH (R_MTHFR3), EC 1.5.1.20
   2 H + 5 10 Methylenetetrahydrofolate + Nicotinamide adenine dinucleotide phosphate reduced → 5_Methyltetrahydrofolate + NADP+  (cytosol)
   Genes: MET12 [YPL023C] or MET13 [YGL125W]

Genes: ADE3, MET12, MET13